Cardiolipin Biosynthesis CL(20:4(5Z,8Z,11Z,14Z)/20:5(5Z,8Z,11Z,14Z,17Z)/20:4(5Z,8Z,11Z,14Z)/20:4(5Z,8Z,11Z,14Z)) (SMP0337917)

Organism: Mus musculus
Category: Metabolite Pathway / Metabolic

Summary:
Cardiolipin (CL) is an important component of the inner mitochondrial membrane where it constitutes about 20% of the total lipid composition. It is essential for the optimal function of numerous enzymes that are involved in mitochondrial energy metabolism (Wikipedia). Cardiolipin biosynthesis occurs mainly in the mitochondria, but there also exists an alternative synthesis route for CDP-diacylglycerol that takes place in the endoplasmic reticulum. This second route may supplement this pathway. All membrane-localized enzymes are coloured dark green in the image. First, dihydroxyacetone phosphate (or glycerone phosphate) from glycolysis is used by the cytosolic enzyme glycerol-3-phosphate dehydrogenase [NAD(+)] to synthesize sn-glycerol 3-phosphate. Second, the mitochondrial outer membrane enzyme glycerol-3-phosphate acyltransferase esterifies an acyl-group to the sn-1 position of sn-glycerol 3-phosphate to form 1-acyl-sn-glycerol 3-phosphate (lysophosphatidic acid or LPA). Third, the enzyme 1-acyl-sn-glycerol-3-phosphate acyltransferase converts LPA into phosphatidic acid (PA or 1,2-diacyl-sn-glycerol 3-phosphate) by esterifying an acyl-group to the sn-2 position of the glycerol backbone. PA is then transferred to the inner mitochondrial membrane to continue cardiolipin synthesis. Fourth, magnesium-dependent phosphatidate cytidylyltransferase catalyzes the conversion of PA into CDP-diacylglycerol. Fifth, CDP-diacylglycerol--glycerol-3-phosphate 3-phosphatidyltransferase synthesizes phosphatidylglycerophosphate (PGP). Sixth, phosphatidylglycerophosphatase and protein-tyrosine phosphatase dephosphorylates PGP to form phosphatidylglycerol (PG). Last, cardiolipin synthase catalyzes the synthesis of cardiolipin by transferring a phosphatidyl group from a second CDP-diacylglycerol to PG. It requires a divalent metal cation cofactor.

References:
PMID 3027100, PMID 3755721, PMID 3015943, PMID 1721057, PMID 16682971, PMID 16141072